Pathway: Carbapenem biosynthesis - Campylobacter fetus subsp. fetus 04/554
KEGG pathway cft00332
Organism: Campylobacter fetus subsp. fetus 04/554 (Prokaryotes > Bacteria > Campylobacterota > Campylobacter)
Projected from a reference pathway through KEGG orthologs, so not all of it need apply to this organism.
Class: Metabolism > Biosynthesis of other secondary metabolites

Reactions
  L-Glutamate => L-Glutamyl 5-phosphate. ATP + L-Glutamate <=> ADP + L-Glutamyl 5-phosphate (R00239, EC 2.7.2.11). Catalysed by glutamate 5-kinase: proB (CFF04554_1547).
  L-Glutamyl 5-phosphate => L-Glutamate 5-semialdehyde. L-Glutamate 5-semialdehyde + Orthophosphate + NADP+ <=> L-Glutamyl 5-phosphate + NADPH + H+ (R03313, EC 1.2.1.41). Catalysed by glutamate-5-semialdehyde dehydrogenase: proA (CFF04554_0627).
